Cell Envelope Biosynthesis, Cellulose Metabolism in an organism or community that the file does not name
Subsystem of GCF_015550705.1 (pascalaldo/bigg_models_data), a genome-scale metabolic model of an organism or community that the file does not name. It holds 3 reactions.
The model file names no subsystems; reactions are grouped by the subsystem or pathway that their identifiers have in BiGG, VMH, KEGG or MetaCyc, so a group may be only a fragment of its pathway.

- H2O [cytosol] + 4 UDPglucose [cytosol] => Cellulose (n=4 repeating units) [periplasm] + 4 H+ [cytosol] + 4 UDP [cytosol]. Cellulose synthase  UDP forming, no gene assigned.
- Cellulose (n=4 repeating units) + H2O => 2 Cellobiose in the periplasm. Endo 1 4 D glucanase cellolose, no gene assigned.
- Cellobiose + H2O => 2 D-Glucose in the periplasm. Beta glucosidase  periplasmic, no gene assigned.